Gut microbiome atlas model msp_0123, a genome-scale metabolic model of Prevotella sp. CAG:520 (metagenomic species pangenome msp_0123): subsystems with one or two reactions
The model file names no subsystems; reactions are grouped by the subsystem or pathway that their identifiers have in BiGG, VMH, KEGG or MetaCyc, so a group may be only a fragment of its pathway.

(aminomethyl)phosphonate degradation
- H2O + PPi -> 2 Phosphate + 2 H+ in the cytosol. Pyrophosphate phosphohydrolase (EC 3.6.1.1), no gene assigned.

Benzoate degradation
- 4-Carboxy-4-hydroxy-2-oxoadipate -> Pyruvate + Oxaloacetate in the cytosol. 4-Hydroxy-4-carboxymethyl-2-oxoglutarate pyruvate-lyase (EC 4.1.3.17), no gene assigned.
- 2 Pyruvate -> Parapyruvate in the cytosol. 4-Hydroxy-4-methyl-2-oxoglutarate pyruvate-lyase (EC 4.1.3.17), no gene assigned.

pyruvate fermentation to acetate and lactate I
- NAD + CoA + Pyruvate -> NADH + CO2 + Acetyl-CoA in the cytosol. pyruvate:NAD+ 2-oxidoreductase (CoA-acetylating) (EC 1.2.4.1, 1.8.1.4, 2.3.1.12, 1.2.1.51), no gene assigned.

Taurine and hypotaurine metabolism
- Phosphate + Acetyl-CoA + H+ <-> CoA + Acetylphosphate in the cytosol. Acetyl-CoA:orthophosphate acetyltransferase (EC 2.3.1.8), no gene assigned.
- ADP + Acetylphosphate -> ATP + Acetate + H+ in the cytosol. ATP:acetate phosphotransferase (EC 2.7.2.1, 2.7.2.15), no gene assigned.

superoxide radicals degradation
- 2 O2- -> O2 + H2O2 in the cytosol. Superoxide:superoxide oxidoreductase (EC 1.15.1.1), no gene assigned.

glucose and glucose-1-phosphate degradation
- H2O + Glucose-1-phosphate -> Phosphate + D-Glucose + H+ in the cytosol. D-Glucose-1-phosphate phosphohydrolase (EC 3.1.3.10), no gene assigned.

Carbon fixation pathways in prokaryotes
- Acetyl-CoA + Oxaloacetate -> (3S)-Citryl-CoA in the cytosol. (3S)-Citryl-CoA oxaloacetate-lyase (EC 4.1.3.34), no gene assigned.

superpathway of chorismate metabolism
- H2O + GTP -> Formate + H+ + 7,8-Dihydroneopterin 3'-triphosphate in the cytosol. GTP 7,8-8,9-dihydrolase (EC 3.5.4.16), no gene assigned.

S-methyl-5-thio-alpha-D-ribose 1-phosphate degradation II
- MTTL + O-Acetyl-L-homoserine -> Acetate + L-Methionine + H+ in the cytosol. O-Acetyl-L-homoserine acetate-lyase (adding methanethiol) (EC 2.5.1.49, 4.2.99.10), no gene assigned.

sorbitol biosynthesis II
- D-Glucose + D-Fructose -> Gluconolactone + Sorbitol in the cytosol. D-Glucose:D-fructose oxidoreductase (EC 1.1.99.28), no gene assigned.

glycerol degradation V
- Phosphoenolpyruvate + Glycerone -> Pyruvate + Glycerone-phosphate in the cytosol. Phosphoenolpyruvate:glycerone phosphotransferase (EC 2.7.1.121), no gene assigned.

choline-O-sulfate degradation
- H2O + Choline sulfate -> Sulfate + H+ + Choline in the cytosol. Choline sulfate sulfohydrolase (EC 3.1.6.6), no gene assigned.

succinoglycan biosynthesis
- UDP-galactose + Undecaprenylphosphate <-> UMP + alpha-D-Galactosyl-diphosphoundecaprenol in the cytosol. UDP galactose:undecaprenyl-phosphate galactose phosphotransferase (EC 2.7.8.6), no gene assigned.

4-hydroxyphenylacetate degradation
- 4-Hydroxy-2-ketopimelate <-> Pyruvate + 4-Oxobutanoate in the cytosol. 4-hydroxy-2-oxo-heptandioate succinate semialdehyde-lyase (EC 4.1.2.-), no gene assigned.

L-idonate degradation
- NADH + H+ + 5-Dehydrogluconate -> NAD + GLCN in the cytosol. D-Gluconate:NAD+ 5-oxidoreductase (EC 1.1.1.69), no gene assigned.
- NADPH + H+ + 5-Dehydrogluconate -> NADP + GLCN in the cytosol. D-Gluconate:NADP+ 5-oxidoreductase (EC 1.1.1.69), no gene assigned.

sedoheptulose bisphosphate bypass
- ATP + Sedoheptulose7-phosphate -> ADP + Sedoheptulose 1,7-bisphosphate in the cytosol. ATP:Sedoheptulose 7-phosphate 1-phosphotransferase (EC 2.7.1.11), no gene assigned.

Retinol metabolism
- NADH + H+ + Retinal -> NAD + Retinol in the cytosol. Retinol:NAD+ oxidoreductase (EC 1.1.1.105, 1.1.1.1), no gene assigned.

L-lysine biosynthesis I
- Pyruvate + L-Aspartate4-semialdehyde -> 2 H2O + H+ + Dihydrodipicolinate in the cytosol. L-Aspartate-4-semialdehyde hydro-lyase (adding pyruvate and (EC 4.2.1.52), no gene assigned.

Cyanoamino acid metabolism
- H2O + (R)-Amygdalin -> D-Glucose + (R)-Prunasin in the cytosol. amygdalin beta-glucosidase (EC 3.2.1.117), no gene assigned.
- H2O + (R)-Prunasin -> D-Glucose + Mandelonitrile in the cytosol. (R)-Prunasin beta-D-glucohydrolase (EC 3.2.1.118), no gene assigned.

methylglyoxal degradation VI
- NADH + H+ + D-Lactaldehyde -> NAD + (R)-1,2-Propanediol in the cytosol. (R)-Propane-1,2-diol:NAD+ oxidoreductase (EC 1.1.1.77), no gene assigned.

superpathway of seleno-compound metabolism
- O-Acetyl-L-serine + Selenide <-> Acetate + H+ + Selenocysteine in the cytosol. O3-Acetyl-L-serine acetate-lyase (adding hydrogen sulfide) (EC 2.5.1.47), no gene assigned.

Caprolactam degradation
- H2O + 2-Oxepanone -> H+ + 6-Hydroxyhexanoate in the cytosol. epsilon-Caprolactone lactonohydrolase (EC 3.1.1.17), no gene assigned.
- NADPH + H+ + 6-Oxohexanoate -> NADP + 6-Hydroxyhexanoate in the cytosol. 6-Hydroxyhexanoate:NADP+ oxidoreductase (EC 1.1.1.2), no gene assigned.

lactose degradation II
- H2O + 3-Ketolactose -> beta-D-Glucose + 3-Keto-beta-D-galactose in the cytosol. 3-Ketolactose galactohydrolase (EC 3.2.1.23), no gene assigned.

Phenylpropanoid biosynthesis
- H2O + beta-D-Glucosyl-2-coumarinate -> D-Glucose + 2-Coumarinate in the cytosol. beta-D-Glucosyl-2-coumarinate glucohydrolase (EC 3.2.1.21), no gene assigned.
- S-Adenosyl-L-methionine + 5-Hydroxyferuloyl-CoA <-> S-Adenosyl-homocysteine + H+ + Sinapoyl-CoA in the cytosol. S-adenosyl-L-methionine:caffeoyl-CoA 3-O-methyltransferase (EC 2.1.1.104), no gene assigned.

galactitol degradation
- NAD + Galactitol 1-phosphate <-> NADH + H+ + L-Tagatose 6-phosphate in the cytosol. galactitol-1-phosphate:NAD+ oxidoreductase (EC 1.1.1.251), no gene assigned.

Aminobenzoate degradation
- NADPH + H+ + Chinone -> NADP + Quinol in the cytosol. NADPH:p-benzoquinone oxidoreductase (EC 1.6.5.6, 1.6.5.2), no gene assigned.
- FMN + (S)-Mandelate -> FMNH2 + Benzoylformate in the cytosol. rxn07479 (EC 1.1.2.-), no gene assigned.

Polycyclic aromatic hydrocarbon degradation
- NAD + Phthalate-4,5-cis-dihydrodiol -> NADH + H+ + 4,5-Dihydroxyphthalate in the cytosol. cis-4,5-dihydroxycyclohexa-1(6),2-diene-1,2-dicarboxylate:NAD+ (EC 1.3.1.64), no gene assigned.

poly(ribitol phosphate) wall teichoic acid biosynthesis I (B. subtilis)
- UDP-N-acetyl-D-mannosamine + Undecaprenyl diphospho N-acetyl-glucosamine <-> UDP + N-Acetyl-beta-D-mannosaminyl-1,4-N-acetyl-D- glucosaminyldiphosphoundecaprenol in the cytosol. UDP-N-acetyl-D-mannosamine:N-acetyl-beta-D- (EC 2.4.1.187), no gene assigned.

Butirosin and neomycin biosynthesis
- NADH + FMN + H+ -> NAD + FMNH2 in the cytosol. FMNH2:NAD+ oxidoreductase (EC 1.5.1.29), no gene assigned.
- NADPH + FMN + H+ -> NADP + FMNH2 in the cytosol. FMNH2:NADP+ oxidoreductase (EC 1.5.1.29), no gene assigned.

arsenate detoxification III (mycothiol)
- NADH + H+ + Mycothione -> NAD + 2 Mycothiol in the cytosol. mycothiol:NAD+ oxidoreductase (EC 1.8.1.15), no gene assigned.
- NADP + 2 Mycothiol <-> NADPH + H+ + Mycothione in the cytosol. mycothiol:NADP+ oxidoreductase (EC 1.8.1.15), no gene assigned.

Polyketide sugar unit biosynthesis
- 2-Oxoglutarate + dTDP-3-amino-3,6-dideoxy-D-glucose -> L-Glutamate + dTDP-3-oxo-6-deoxy-D-glucose in the cytosol. rxn04285 (EC 2.6.1.89), no gene assigned.
- 2-Oxoglutarate + dTDP-3-amino-3,4,6-trideoxy-D-glucose -> L-Glutamate + dTDP-3-oxo-4,6-dideoxy-D-glucose in the cytosol. rxn04288 (EC 2.6.1.-), no gene assigned.

Biosynthesis of ansamycins
- ribose-5-phosphate + Aminofructose 6-phosphate -> Sedoheptulose7-phosphate + Iminoerythrose 4-phosphate in the cytosol. sedoheptulose-7-phosphate:D-glyceraldehyde-3-phosphate (EC 2.2.1.1), no gene assigned.

Biosynthesis of vancomycin group antibiotics
- H+ + Pyridoxamine phosphate + dTDP 1-ester with (6R)-5,6-dihydro-4-hydroxy-6-methyl-5-oxo-2H-pyran <-> Pyridoxal phosphate + dTDP-3-amino-2,3,6-trideoxy-D-threo-hexopyranos-4-ulose in the cytosol. rxn04480, no gene assigned.
- FMN + (S)-4-Hydroxymandelate -> FMNH2 + 4-Hydroxybenzoylformate in the cytosol. rxn04482, no gene assigned.

Naphthalene degradation
- NADH + H+ + 1-Naphthaldehyde -> NAD + 1-Naphthalenemethanol in the cytosol. alcohol:NAD+ oxidoreductase (EC 1.1.1.1), no gene assigned.
- NADH + H+ + 2-Naphthaldehyde -> NAD + (2-Naphthyl)methanol in the cytosol. alcohol:NAD+ oxidoreductase (EC 1.1.1.1), no gene assigned.

Metabolism of xenobiotics by cytochrome P450
- NADP + 1,2-Dihydronaphthalene-1,2-diol -> NADPH + H+ + 1,2-Naphthalenediol in the cytosol. 1,2-Dihydronaphthalene-1,2-diol dehydrogenase (EC 1.3.1.20), no gene assigned.
- NADH + H+ + Chloral hydrate -> H2O + NAD + Trichloroethanol in the cytosol. Trichloroethanol:NAD+ oxidoreductase (EC 1.1.1.1), no gene assigned.

Arachidonic acid metabolism
- 2 GSH + 5(S)-HPETE -> H2O + Oxidized glutathione + 5-HETE in the cytosol. Glutathione: 5-HPETE oxidoreductase (EC 1.11.1.9), no gene assigned.
- 2 GSH + 15(S)-HPETE -> H2O + Oxidized glutathione + 15(S)-HETE in the cytosol. Glutathione: 15-HPETE oxidoreductase (EC 1.11.1.9), no gene assigned.

formaldehyde oxidation II (glutathione-dependent)
- NADP + S-(Hydroxymethyl)glutathione -> NADPH + H+ + S-Formylglutathione in the cytosol. S-(hydroxymethyl)glutathione:NADP+ oxidoreductase (EC 1.1.1.284), no gene assigned.

tetrahydropteridine recycling
- NAD + Tetrahydropteridine -> NADH + H+ + Dihydropteridine in the cytosol. 5,6,7,8-tetrahydropteridine:NADH+ oxidoreductase (EC 1.5.1.34), no gene assigned.
- NADP + Tetrahydropteridine -> NADPH + H+ + Dihydropteridine in the cytosol. 5,6,7,8-tetrahydropteridine:NADPH+ oxidoreductase (EC 1.5.1.34), no gene assigned.

long-chain fatty acid activation
- ATP + CoA + H+ + Myristic acid -> PPi + AMP + Myristoyl-CoA in the cytosol. fatty-acid--CoA ligase (tetradecanoate) (EC 6.2.1.3), no gene assigned.

N-Glycan biosynthesis
- GDP-mannose + Dolichyl phosphate <-> GDP + Dolichyl phosphate D-mannose in the cytosol. GDPmannose:dolichyl-phosphate O-beta-D-mannosyltransferase (EC 2.4.1.83), no gene assigned.

S-adenosyl-L-methionine cycle I
- S-Ribosylhomocysteine -> Homocysteine + 4-5-dihydroxy-2-3-pentanedione in the cytosol. S-(5-deoxy-D-ribos-5-yl)-L-homocysteine homocysteine-lyase (EC 4.4.1.21), no gene assigned.

Glycosphingolipid biosynthesis - ganglio series
- H2O + GM2 -> N-Acetyl-D-chondrosamine + GM3 in the cytosol. N-Acetyl-D-galactosaminyl-(N-acetylneuraminyl)-D-galactosyl-D- (EC 3.2.1.52), no gene assigned.

UREA CYCLE
- 2 ATP + NH3 + H2CO3 -> 2 ADP + Phosphate + H+ + Carbamoylphosphate in the cytosol. rxn07456 (EC 6.3.5.5), no gene assigned.

vancomycin resistance I
- H2O + Ala-Ala <-> 2 D-Alanine in the cytosol. D-Ala-D-Ala dipeptidase (EC 3.4.13.22, 3.4.17.14), no gene assigned.

Ascorbate and aldarate metabolism
- H2O + L-Galactose 1-phosphate -> Phosphate + H+ + L-Galactose in the cytosol. rxn07489 (EC 3.1.3.-), no gene assigned.

Biosynthesis of unsaturated fatty acids
- NADPH + H+ + 3-Oxostearoyl-CoA -> NADP + 3-Hydroxystearoyl-CoA in the cytosol. rxn07573 (EC 1.1.1.-), no gene assigned.

enterobacterial common antigen biosynthesis
- UDP-N-acetylglucosamine + Undecaprenylphosphate <-> UMP + Undecaprenyl diphospho N-acetyl-glucosamine in the cytosol. UDP-N-acetylglucosamine:undecaprenylphosphate N-acetylglucosamine -1-phosphate transferase (EC 2.7.8.33), no gene assigned.

superpathway of cytosolic glycolysis (plants), pyruvate dehydrogenase and TCA cycle
- NAD + CoA + 2-Oxoglutarate -> NADH + CO2 + Succinyl-CoA in the cytosol. 2-Oxogluterate dehydrogenase (EC 1.2.4.2, 1.8.1.4, 2.3.1.61), no gene assigned.

superpathway of fatty acid biosynthesis II (plant)
- NADH + H+ + (2E)-Hexadecenoyl-[acp] -> NAD + Palmitoyl-ACP in the cytosol. enoyl-[acyl-carrier-protein] reductase (NADH) (n-C16:0) (EC 1.3.1.9), no gene assigned.

palmitate biosynthesis I (animals and fungi)
- NADPH + H+ + (2E)-Hexadecenoyl-[acp] -> NADP + Palmitoyl-ACP in the cytosol. enoyl-[acyl-carrier-protein] reductase (NADPH) (n-C16:0) (EC 1.3.1.10), no gene assigned.

superpathway of branched chain amino acid biosynthesis
- NADPH + H+ + 2-Aceto-2-hydroxybutanoate -> NADP + 2,3-Dihydroxy-3-methylvalerate in the cytosol. ketol-acid reductoisomerase (2-Acetolactate) (EC 1.1.1.86), no gene assigned.

spermine and spermidine degradation I
- Acetyl-CoA + Spermidine -> CoA + H+ + N1-Acetylspermidine in the cytosol. Spermidine acetyltransferase (EC 2.3.1.57), no gene assigned.

superpathway of phospholipid biosynthesis I (bacteria)
- Glycerol-3-phosphate + strcoa -> CoA + 1-octadecanoyl-sn-glycerol 3-phosphate in the cytosol. stearoyl-glycerol-3-phosphate O-acyltransferase (EC 2.3.1.15), no gene assigned.

Flavone and flavonol biosynthesis
- H2O + Luteolin 7-O-[beta-D-glucuronosyl-(1->2)-beta-D-glucuronide]-4'-O-beta-D- glucuronide -> Glucuronate + Luteolin 7-O-beta-D-diglucuronide in the cytosol. beta-D-glucuronoside glucuronosohydrolase (EC 3.2.1.31), no gene assigned.

1,5-anhydrofructose degradation
- NADPH + H+ + 1,5-Anhydro-D-fructose -> NADP + 1,5-Anhydro-D-mannitol in the cytosol. 1,5-anhydro-D-mannitol:NADP+ oxidoreductase (EC 1.1.1.292), no gene assigned.

Tryptophan metabolism
- 4 O2 + 2 3-Hydroxyanthranilate -> 2 H2O2 + 2 O2- + Cinnavalininate in the cytosol. Hydorogen-peroxide:hydrogen-peroxide oxidoreductase (EC 1.11.1.6), no gene assigned.

Phosphonate and phosphinate metabolism
- Acetyl-CoA + Demethylphosphinothricin <-> CoA + N-Adpt in the cytosol. acetyl-CoA:demethylphosphinothricin N-acetyltransferase (EC 2.3.1.-, 2.3.1.183), no gene assigned.

sulfide oxidation III (persulfide dioxygenase)
- H2O + O2 + S-Sulfanylglutathione -> GSH + Sulfite in the cytosol. S-sulfanylglutathione:oxygen oxidoreductase (EC 1.13.11.18), no gene assigned.

ketogluconate metabolism
- NADP + L-Sorbosonate <-> NADPH + H+ + 2,5-diketo-D-gluconate in the cytosol. 2-dehydro-L-idonate:NADP+ 5-oxidoreductase (EC 1.1.1.274), no gene assigned.

Limonene and pinene degradation
- H2O + (4S,7R)-4-Isopropenyl-7-methyl-2-oxo-oxepanone -> (3S)-6-Hydroxy-3-isopropenyl-heptanoate in the cytosol. 4-isopropenyl-7-methyloxepan-2-one lactonohydrolase (EC 3.1.1.83), no gene assigned.

ATP biosynthesis
- ADP [cytosol] + Phosphate [cytosol] + 4 H+ [extracellularC] -> H2O [cytosol] + ATP [cytosol] + 3 H+ [cytosol]. ATP synthase (four protons for one ATP) (periplasm) (EC 3.6.3.14, 7.1.2.2), no gene assigned.

L-leucine degradation I
- ADP + Phosphate + Isovaleryl-CoA -> ATP + CoA + Isovaleric acid in the cytosol. 4-Methyl-2-oxopentanoate:NAD+ oxidoreductase (EC 1.2.1.25), no gene assigned.